One subsystem of 1506471.0 (lanl/friendlyNets), a genome-scale metabolic model of Dakarella massiliensis: 3 reactions and 7 genes.
The model file names no subsystems; reactions are grouped by the subsystem or pathway that their identifiers have in BiGG, VMH, KEGG or MetaCyc, so a group may be only a fragment of its pathway.

1. Glutathione:hydrogen-peroxide oxidoreductase, EC 1.11.1.9
   2 GSH + H2O2 -> Oxidized glutathione + 2 H2O  (cytosol)
   Genes: WP_022443739.1

2. glutathione gamma-glutamylaminopeptidase, EC 2.3.2.2, 3.4.19.13
   H2O + GSH <-> L-Glutamate + Cys-Gly  (cytosol)
   Genes: WP_022443332.1

3. L-cysteinylglycine dipeptidase, EC 3.4.11.1, 3.4.11.2, 3.4.11.23
   Cys-Gly + H2O <-> Glycine + L-Cysteine  (cytosol)
   Genes: WP_049687160.1 or WP_049686441.1 or WP_049687030.1 or WP_049687160.1 or WP_049686441.1 or WP_049687030.1 or WP_022443205.1 or WP_022443007.1

Genes: WP_049687160.1, WP_049686441.1, WP_049687030.1, WP_022443205.1, WP_022443007.1, WP_022443739.1, WP_022443332.1

Subsystem: Glutathione metabolism